One subsystem of EMBL GEMs Prevotella veroralis DSM 19559 JCM 6290, a genome-scale metabolic model of Prevotella veroralis DSM 19559 JCM 6290: 110 reactions and 22 genes.
The model file names no subsystems; reactions are grouped by the subsystem or pathway that their identifiers have in BiGG, VMH, KEGG or MetaCyc, so a group may be only a fragment of its pathway.

reaction | equation | compartment | EC | gene rule | PMID
3-oxoacyl-[acyl-carrier-protein] reductase (n-C4:0) | Acetoacetyl-ACP + H+ + NADPH ⇌ (3R)-3-Hydroxyacyl-[acyl-carrier protein] + NADP+ | cytosol | 1.1.1.100 | WP_004382087.1 | -
3-hydroxyacyl-[acyl-carrier-protein] dehydratase (n-C4:0) | (3R)-3-Hydroxyacyl-[acyl-carrier protein] → But-2-enoyl-[acyl-carrier protein] + H2O | cytosol | 4.2.1.58 | - | -
Enoyl-[acyl-carrier-protein] reductase (NADH) (n-C4:0) | But-2-enoyl-[acyl-carrier protein] + H+ + NADH → Butyryl-ACP (n-C4:0ACP) + NAD+ | cytosol | 2.3.1.- | WP_018911018.1 | -
3-oxoacyl-[acyl-carrier-protein] synthase (n-C6:0) | Butyryl-ACP (n-C4:0ACP) + H+ + Malonyl-[acyl-carrier protein] → 3-Oxohexanoyl-[acyl-carrier protein] + Acyl carrier protein + CO2 | cytosol | 2.3.1.86 | WP_004382258.1 or WP_018910887.1 | -
3-oxoacyl-[acyl-carrier-protein] reductase (n-C6:0) | 3-Oxohexanoyl-[acyl-carrier protein] + H+ + NADPH ⇌ (R)-3-Hydroxyhexanoyl-[acyl-carrier protein] + NADP+ | cytosol | 2.3.1.86 | WP_004382087.1 | -
3-hydroxyacyl-[acyl-carrier-protein] dehydratase (n-C6:0) | (R)-3-Hydroxyhexanoyl-[acyl-carrier protein] → H2O + Trans-Hex-2-enoyl-[acyl-carrier protein] | cytosol | 4.2.1.59 | - | -
Enoyl-[acyl-carrier-protein] reductase (NADH) (n-C6:0) | H+ + NADH + Trans-Hex-2-enoyl-[acyl-carrier protein] → Hexanoyl-ACP (n-C6:0ACP) + NAD+ | cytosol | 2.3.1.- | WP_018911018.1 | -
3-oxoacyl-[acyl-carrier-protein] synthase (n-C8:0) | H+ + Hexanoyl-ACP (n-C6:0ACP) + Malonyl-[acyl-carrier protein] → 3-Oxooctanoyl-[acyl-carrier protein] + Acyl carrier protein + CO2 | cytosol | 2.3.1.86 | WP_004382258.1 or WP_018910887.1 | -
3-oxoacyl-[acyl-carrier-protein] reductase (n-C8:0) | 3-Oxooctanoyl-[acyl-carrier protein] + H+ + NADPH ⇌ (R)-3-Hydroxyoctanoyl-[acyl-carrier protein] + NADP+ | cytosol | 2.3.1.86 | WP_004382087.1 | -
3-hydroxyacyl-[acyl-carrier-protein] dehydratase (n-C8:0) | (R)-3-Hydroxyoctanoyl-[acyl-carrier protein] → H2O + Trans-Oct-2-enoyl-[acyl-carrier protein] | cytosol | 4.2.1.59 | - | -
Enoyl-[acyl-carrier-protein] reductase (NADH) (n-C8:0) | H+ + NADH + Trans-Oct-2-enoyl-[acyl-carrier protein] → NAD+ + Octanoyl-ACP (n-C8:0ACP) | cytosol | 2.3.1.- | WP_018911018.1 | -
3-oxoacyl-[acyl-carrier-protein] synthase (n-C10:0) | H+ + Malonyl-[acyl-carrier protein] + Octanoyl-ACP (n-C8:0ACP) → 3-Oxodecanoyl-[acyl-carrier protein] + Acyl carrier protein + CO2 | cytosol | 2.3.1.86 | WP_004382258.1 or WP_018910887.1 | -
3-oxoacyl-[acyl-carrier-protein] reductase (n-C10:0) | 3-Oxodecanoyl-[acyl-carrier protein] + H+ + NADPH ⇌ (R)-3-Hydroxydecanoyl-[acyl-carrier protein] + NADP+ | cytosol | 2.3.1.86 | WP_004382087.1 | -
3-hydroxyacyl-[acyl-carrier-protein] dehydratase (n-C10:0) | (R)-3-Hydroxydecanoyl-[acyl-carrier protein] → H2O + Trans-Dec-2-enoyl-[acyl-carrier protein] | cytosol | 4.2.1.59 | - | -
Enoyl-[acyl-carrier-protein] reductase (NADH) (n-C10:0) | H+ + NADH + Trans-Dec-2-enoyl-[acyl-carrier protein] → Decanoyl-ACP (n-C10:0ACP) + NAD+ | cytosol | 2.3.1.- | WP_018911018.1 | -
3-oxoacyl-[acyl-carrier-protein] synthase (n-C12:0) | Decanoyl-ACP (n-C10:0ACP) + H+ + Malonyl-[acyl-carrier protein] → 3-Oxododecanoyl-[acyl-carrier protein] + Acyl carrier protein + CO2 | cytosol | 2.3.1.86 | WP_004382258.1 or WP_018910887.1 | -
3-oxoacyl-[acyl-carrier-protein] reductase (n-C12:0) | 3-Oxododecanoyl-[acyl-carrier protein] + H+ + NADPH ⇌ (R)-3-Hydroxydodecanoyl-[acyl-carrier protein] + NADP+ | cytosol | 2.3.1.86 | WP_004382087.1 | -
3-hydroxyacyl-[acyl-carrier-protein] dehydratase (n-C12:0) | (R)-3-Hydroxydodecanoyl-[acyl-carrier protein] → H2O + Trans-Dodec-2-enoyl-[acyl-carrier protein] | cytosol | 4.2.1.59 | - | -
Enoyl-[acyl-carrier-protein] reductase (NADH) (n-C12:0) | H+ + NADH + Trans-Dodec-2-enoyl-[acyl-carrier protein] → Dodecanoyl-ACP (n-C12:0ACP) + NAD+ | cytosol | 2.3.1.- | WP_018911018.1 | -
3-oxoacyl-[acyl-carrier-protein] synthase (n-C14:0) | Dodecanoyl-ACP (n-C12:0ACP) + H+ + Malonyl-[acyl-carrier protein] → 3-Oxotetradecanoyl-[acyl-carrier protein] + Acyl carrier protein + CO2 | cytosol | 2.3.1.86 | WP_004382258.1 or WP_018910887.1 | -
3-oxoacyl-[acyl-carrier-protein] reductase (n-C14:0) | 3-Oxotetradecanoyl-[acyl-carrier protein] + H+ + NADPH ⇌ (R)-3-Hydroxytetradecanoyl-[acyl-carrier protein] + NADP+ | cytosol | 2.3.1.86 | WP_004382087.1 | -
3-hydroxyacyl-[acyl-carrier-protein] dehydratase (n-C14:0) | (R)-3-Hydroxytetradecanoyl-[acyl-carrier protein] → H2O + Trans-Tetradec-2-enoyl-[acyl-carrier protein] | cytosol | 4.2.1.59 | - | -
Enoyl-[acyl-carrier-protein] reductase (NADH) (n-C14:0) | H+ + NADH + Trans-Tetradec-2-enoyl-[acyl-carrier protein] → Myristoyl-ACP (n-C14:0ACP) + NAD+ | cytosol | 2.3.1.- | WP_018911018.1 | -
3-oxoacyl-[acyl-carrier-protein] synthase (n-C16:0) | H+ + Malonyl-[acyl-carrier protein] + Myristoyl-ACP (n-C14:0ACP) → 3-Oxohexadecanoyl-[acyl-carrier protein] + Acyl carrier protein + CO2 | cytosol | 2.3.1.86 | WP_004382258.1 or WP_018910887.1 | -
3-oxoacyl-[acyl-carrier-protein] reductase (n-C16:0) | 3-Oxohexadecanoyl-[acyl-carrier protein] + H+ + NADPH ⇌ R-3-hydroxypalmitoyl-[acyl-carrier protein] + NADP+ | cytosol | 2.3.1.86 | WP_004382087.1 | -
3-hydroxyacyl-[acyl-carrier-protein] dehydratase (n-C16:0) | R-3-hydroxypalmitoyl-[acyl-carrier protein] → H2O + Trans-Hexadec-2-enoyl-[acyl-carrier protein] | cytosol | 4.2.1.59 | - | -
Enoyl-[acyl-carrier-protein] reductase (NADH) (n-C16:0) | H+ + NADH + Trans-Hexadec-2-enoyl-[acyl-carrier protein] → NAD+ + Palmitoyl-ACP (n-C16:0ACP) | cytosol | 1.3.1.9 | WP_018911018.1 | -
3-oxoacyl-[acyl-carrier-protein] synthase (n-C18:0) | H+ + Malonyl-[acyl-carrier protein] + Palmitoyl-ACP (n-C16:0ACP) → 3-Oxooctadecanoyl-[acyl-carrier protein] + Acyl carrier protein + CO2 | cytosol | 2.3.1.41 | WP_004382258.1 or WP_018910887.1 | -
3-oxoacyl-[acyl-carrier-protein] reductase (n-C18:0) | 3-Oxooctadecanoyl-[acyl-carrier protein] + H+ + NADPH ⇌ (R)-3-Hydroxyoctadecanoyl-[acyl-carrier protein] + NADP+ | cytosol | 1.1.1.100 | WP_004382087.1 | -
3-hydroxyacyl-[acyl-carrier-protein] dehydratase (n-C18:0) | (R)-3-Hydroxyoctadecanoyl-[acyl-carrier protein] → H2O + Trans-octadec-2-enoyl-[acyl-carrier protein] | cytosol | 4.2.1.61 | - | -
Enoyl-[acyl-carrier-protein] reductase (NADH) (n-C18:0) | H+ + NADH + Trans-octadec-2-enoyl-[acyl-carrier protein] → NAD+ + Octadecanoyl-ACP (n-C18:0ACP) | cytosol | 1.3.1.9 | WP_018911018.1 | -
Enoyl-[acyl-carrier-protein] reductase (NADPH) (n-C18:0) | H+ + NADPH + Trans-octadec-2-enoyl-[acyl-carrier protein] → NADP+ + Octadecanoyl-ACP (n-C18:0ACP) | cytosol | 1.3.1.10 | WP_018911018.1 | -
Acyl-[acyl-carrier-protein] synthetase (n-C14:0) | Acyl carrier protein + ATP + Tetradecanoate (n-C14:0) → AMP + Myristoyl-ACP (n-C14:0ACP) + Diphosphate | cytosol | 6.2.1.20 | WP_018909840.1 | -
Acyl-[acyl-carrier-protein] synthetase  (n-C14:1) | Acyl carrier protein + ATP + Tetradecenoate (n-C14:1) → AMP + Diphosphate + Cis-tetradec-7-enoyl-[acyl-carrier protein] (n-C14:1) | cytosol | 6.2.1.20 | WP_018909840.1 | -
3-oxoacyl-[acyl-carrier-protein] synthase (n-C16:1) | H+ + Malonyl-[acyl-carrier protein] + Cis-tetradec-7-enoyl-[acyl-carrier protein] (n-C14:1) → 3-oxo-cis-palm-9-eoyl-[acyl-carrier protein] + Acyl carrier protein + CO2 | cytosol | 2.3.1.41 | WP_004382258.1 or WP_018910887.1 | -
3-oxoacyl-[acyl-carrier-protein] reductase (n-C16:1) | 3-oxo-cis-palm-9-eoyl-[acyl-carrier protein] + H+ + NADPH → (R)-3-hydroxy-cis-palm-9-eoyl-[acyl-carrier protein] + NADP+ | cytosol | 1.1.1.100 | WP_004382087.1 | -
3-hydroxyacyl-[acyl-carrier-protein] dehydratase (n-C16:1) | (R)-3-hydroxy-cis-palm-9-eoyl-[acyl-carrier protein] → H2O + Trans-3-cis-9-palmitoleoyl-[acyl-carrier protein] | cytosol | 4.2.1.61 | - | -
Enoyl-[acyl-carrier-protein] reductase (NADH) (n-C16:1) | H+ + NADH + Trans-3-cis-9-palmitoleoyl-[acyl-carrier protein] → Cis-hexadec-9-enoyl-[acyl-carrier protein] (n-C16:1) + NAD+ | cytosol | 1.3.1.9 | WP_018911018.1 | -
3-oxoacyl-[acyl-carrier-protein] synthase (n-C18:1) | H+ + Cis-hexadec-9-enoyl-[acyl-carrier protein] (n-C16:1) + Malonyl-[acyl-carrier protein] → 3-oxo-cis-vacc-11-enoyl-[acyl-carrier protein] + Acyl carrier protein + CO2 | cytosol | 2.3.1.179 | WP_004382258.1 or WP_018910887.1 | -
3-oxoacyl-[acyl-carrier-protein] reductase (n-C18:1) | 3-oxo-cis-vacc-11-enoyl-[acyl-carrier protein] + H+ + NADPH → (R)-3-hydroxy-cis-vacc-11-enoyl-[acyl-carrier protein] + NADP+ | cytosol | 1.1.1.100 | WP_004382087.1 | -
3-hydroxyacyl-[acyl-carrier-protein] dehydratase (n-C18:1) | (R)-3-hydroxy-cis-vacc-11-enoyl-[acyl-carrier protein] → H2O + Trans-3-cis-11-vacceoyl-[acyl-carrier protein] | cytosol | 4.2.1.61 | - | -
Enoyl-[acyl-carrier-protein] reductase (NADH) (n-C18:1) | H+ + NADH + Trans-3-cis-11-vacceoyl-[acyl-carrier protein] → NAD+ + Cis-octadec-11-enoyl-[acyl-carrier protein] (n-C18:1) | cytosol | 1.3.1.9 | WP_018911018.1 | -
Enoyl-[acyl-carrier-protein] reductase (NADPH) (n-C18:1) | H+ + NADPH + Trans-3-cis-11-vacceoyl-[acyl-carrier protein] → NADP+ + Cis-octadec-11-enoyl-[acyl-carrier protein] (n-C18:1) | cytosol | 1.3.1.10 | WP_018911018.1 | -
Acyl-[acyl-carrier-protein] synthetase  (n-C16:0) | Acyl carrier protein + ATP + Hexadecanoate (n-C16:0) → AMP + Palmitoyl-ACP (n-C16:0ACP) + Diphosphate | cytosol | 6.2.1.20 | WP_018909840.1 | -
Acyl-[acyl-carrier-protein] synthetase  (n-C16:1) | Acyl carrier protein + ATP + Hexadecenoate (n-C16:1) → AMP + Cis-hexadec-9-enoyl-[acyl-carrier protein] (n-C16:1) + Diphosphate | cytosol | - | WP_018909840.1 | -
Acyl-[acyl-carrier-protein] synthetase  (n-C18:1) | Acyl carrier protein + ATP + Octadecenoate (n-C18:1) → AMP + Cis-octadec-11-enoyl-[acyl-carrier protein] (n-C18:1) + Diphosphate | cytosol | - | WP_018909840.1 | -
Acyl-[acyl-carrier-protein] synthetase  (n-C18:0) | Acyl carrier protein + ATP + Octadecanoate (n-C18:0) → AMP + Octadecanoyl-ACP (n-C18:0ACP) + Diphosphate | cytosol | 6.2.1.20 | WP_018909840.1 | -
Acyl-[acyl-carrier-protein] synthetase  (n-C12:0) | Acyl carrier protein + ATP + Dodecanoate (n-C12:0) → AMP + Dodecanoyl-ACP (n-C12:0ACP) + Diphosphate | cytosol | 6.2.1. | WP_018909840.1 | -
Acyl-[acyl-carrier-protein] synthetase  (n-C10:0) | Acyl carrier protein + ATP + Decanoate (n-C10:0) → AMP + Decanoyl-ACP (n-C10:0ACP) + Diphosphate | cytosol | 6.2.1.20 | WP_018909840.1 | -
Acyl-[acyl-carrier-protein] synthetase  (n-C8:0) | Acyl carrier protein + ATP + Octanoate (n-C8:0) → AMP + Octanoyl-ACP (n-C8:0ACP) + Diphosphate | cytosol | 6.2.1. | WP_018909840.1 | -
Fatty-acyl-ACP hydrolase | H2O + Octanoyl-ACP (n-C8:0ACP) → Acyl carrier protein + H+ + Octanoate (n-C8:0) | cytosol | 3.1.2.21 | - | -
Enoyl-[acyl-carrier-protein] reductase (NADPH) (n-C16:1) | H+ + NADPH + Trans-3-cis-9-palmitoleoyl-[acyl-carrier protein] → Cis-hexadec-9-enoyl-[acyl-carrier protein] (n-C16:1) + NADP+ | cytosol | 1.3.1.10 | WP_018911018.1 | -
Enoyl-[acyl-carrier-protein] reductase (NADPH) (n-C16:0) | H+ + NADPH + Trans-Hexadec-2-enoyl-[acyl-carrier protein] → NADP+ + Palmitoyl-ACP (n-C16:0ACP) | cytosol | 1.3.1.10 | WP_018911018.1 | -
Enoyl-[acyl-carrier-protein] reductase (NADPH) (n-C14:0) | H+ + NADPH + Trans-Tetradec-2-enoyl-[acyl-carrier protein] → Myristoyl-ACP (n-C14:0ACP) + NADP+ | cytosol | 2.3.1.86 | WP_018911018.1 | -
Enoyl-[acyl-carrier-protein] reductase (NADPH) (n-C12:0) | H+ + NADPH + Trans-Dodec-2-enoyl-[acyl-carrier protein] → Dodecanoyl-ACP (n-C12:0ACP) + NADP+ | cytosol | 2.3.1.86 | WP_018911018.1 | -
Enoyl-[acyl-carrier-protein] reductase (NADPH) (n-C10:0) | H+ + NADPH + Trans-Dec-2-enoyl-[acyl-carrier protein] → Decanoyl-ACP (n-C10:0ACP) + NADP+ | cytosol | 2.3.1.86 | WP_018911018.1 | -
Trans-2-decenoyl-ACP isomerase | Trans-Dec-2-enoyl-[acyl-carrier protein] ⇌ Cis-dec-3-enoyl-[acyl-carrier protein] (n-C10:1) | cytosol | - | - | -
3-oxoacyl-[acyl-carrier-protein] synthase (n-C12:1) | Cis-dec-3-enoyl-[acyl-carrier protein] (n-C10:1) + H+ + Malonyl-[acyl-carrier protein] → 3-oxo-cis-dodec-5-enoyl-[acyl-carrier protein] + Acyl carrier protein + CO2 | cytosol | 2.3.1.41 | WP_004382258.1 or WP_018910887.1 | -
3-oxoacyl-[acyl-carrier-protein] reductase (n-C12:1) | 3-oxo-cis-dodec-5-enoyl-[acyl-carrier protein] + H+ + NADPH → (R)-3-hydroxy-cis-dodec-5-enoyl-[acyl-carrier protein] + NADP+ | cytosol | 1.1.1.100 | WP_004382087.1 | -
3-hydroxyacyl-[acyl-carrier-protein] dehydratase (n-C12:1) | (R)-3-hydroxy-cis-dodec-5-enoyl-[acyl-carrier protein] → H2O + Trans-3-cis-5-dodecenoyl-[acyl-carrier protein] | cytosol | 4.2.1.61 | - | -
Enoyl-[acyl-carrier-protein] reductase (NADH) (n-C12:1) | H+ + NADH + Trans-3-cis-5-dodecenoyl-[acyl-carrier protein] → Cis-dodec-5-enoyl-[acyl-carrier protein] (n-C12:1) + NAD+ | cytosol | 1.3.1.9 | WP_018911018.1 | -
3-oxoacyl-[acyl-carrier-protein] synthase (n-C14:1) | Cis-dodec-5-enoyl-[acyl-carrier protein] (n-C12:1) + H+ + Malonyl-[acyl-carrier protein] → 3-oxo-cis-myristol-7-eoyl-[acyl-carrier protein] + Acyl carrier protein + CO2 | cytosol | 2.3.1.41 | WP_004382258.1 or WP_018910887.1 | -
3-oxoacyl-[acyl-carrier-protein] reductase (n-C14:1) | 3-oxo-cis-myristol-7-eoyl-[acyl-carrier protein] + H+ + NADPH → (R)-3-hydroxy-cis-myristol-7-eoyl-[acyl-carrier protein] + NADP+ | cytosol | 1.1.1.100 | WP_004382087.1 | -
3-hydroxyacyl-[acyl-carrier-protein] dehydratase (n-C14:1) | (R)-3-hydroxy-cis-myristol-7-eoyl-[acyl-carrier protein] → H2O + Trans-3-cis-7-myristoleoyl-[acyl-carrier protein] | cytosol | 4.2.1.61 | - | -
Enoyl-[acyl-carrier-protein] reductase (NADH) (n-C14:1) | H+ + NADH + Trans-3-cis-7-myristoleoyl-[acyl-carrier protein] → NAD+ + Cis-tetradec-7-enoyl-[acyl-carrier protein] (n-C14:1) | cytosol | 1.3.1.9 | WP_018911018.1 | -
Enoyl-[acyl-carrier-protein] reductase (NADPH) (n-C14:1) | H+ + NADPH + Trans-3-cis-7-myristoleoyl-[acyl-carrier protein] → NADP+ + Cis-tetradec-7-enoyl-[acyl-carrier protein] (n-C14:1) | cytosol | 1.3.1.10 | WP_018911018.1 | -
Enoyl-[acyl-carrier-protein] reductase (NADPH) (n-C12:1) | H+ + NADPH + Trans-3-cis-5-dodecenoyl-[acyl-carrier protein] → Cis-dodec-5-enoyl-[acyl-carrier protein] (n-C12:1) + NADP+ | cytosol | 1.3.1.10 | WP_018911018.1 | -
Enoyl-[acyl-carrier-protein] reductase (NADPH) (n-C8:0) | H+ + NADPH + Trans-Oct-2-enoyl-[acyl-carrier protein] → NADP+ + Octanoyl-ACP (n-C8:0ACP) | cytosol | 2.3.1.86 | WP_018911018.1 | -
Enoyl-[acyl-carrier-protein] reductase (NADPH) (n-C6:0) | H+ + NADPH + Trans-Hex-2-enoyl-[acyl-carrier protein] → Hexanoyl-ACP (n-C6:0ACP) + NADP+ | cytosol | 2.3.1.86 | WP_018911018.1 | -
Enoyl-[acyl-carrier-protein] reductase (NADPH) (n-C4:0) | But-2-enoyl-[acyl-carrier protein] + H+ + NADPH → Butyryl-ACP (n-C4:0ACP) + NADP+ | cytosol | 2.3.1.86 | WP_018911018.1 | -
D-alanine-D-alanine ligase (reversible) | 2 D-Alanine + ATP ⇌ ADP + D-Alanyl-D-alanine + H+ + Phosphate | cytosol | 6.3.2.4 | WP_018910996.1 | -
UDP-N-acetylmuramoyl-L-alanyl-D-glutamyl-meso-2,6-diaminopimeloyl-D-alanyl-D-alanine synthetase | D-Alanyl-D-alanine + ATP + UDP-N-acetylmuramoyl-L-alanyl-D-gamma-glutamyl-meso-2,6-diaminopimelate → ADP + H+ + Phosphate + UDP-N-acetylmuramoyl-L-alanyl-D-glutamyl-meso-2,6-diaminopimeloyl-D-alanyl-D-alanine | cytosol | 6.3.2.10 | WP_018910952.1 | -
Phospho-N-acetylmuramoyl-pentapeptide-transferase (meso-2,6-diaminopimelate) | Undecaprenyl phosphate + UDP-N-acetylmuramoyl-L-alanyl-D-glutamyl-meso-2,6-diaminopimeloyl-D-alanyl-D-alanine → Undecaprenyl-diphospho-N-acetylmuramoyl-L-alanyl-D-glutamyl-meso-2,6-diaminopimeloyl-D-alanyl-D-alanine + UMP | cytosol | 2.7.8.13 | WP_004382829.1 | -
UDP-N-acetylglucosamine-N-acetylmuramyl-(pentapeptide)pyrophosphoryl-undecaprenol N-acetylglucosamine transferase | UDP-N-acetyl-D-glucosamine + Undecaprenyl-diphospho-N-acetylmuramoyl-L-alanyl-D-glutamyl-meso-2,6-diaminopimeloyl-D-alanyl-D-alanine → H+ + Undecaprenyl-diphospho-N-acetylmuramoyl-(N-acetylglucosamine)-L-ala-D-glu-meso-2,6-diaminopimeloyl-D-ala-D-ala + UDP | cytosol | 2.4.1.227 | WP_018910770.1 | -
Fatty-acid-CoA ligase (decanoate transport via vectoral Co-A coupling) | ATP [cytosol] + CoA [cytosol] + Decanoate (n-C10:0) [periplasm] + H+ [periplasm] → AMP [cytosol] + Decanoyl-CoA (n-C10:0CoA) [cytosol] + H+ [cytosol] + Diphosphate [cytosol] | several | - | WP_018909840.1 | -
Fatty-acid-CoA thioesterase (decanoate) | Decanoyl-CoA (n-C10:0CoA) + H2O → CoA + Decanoate (n-C10:0) + H+ | cytosol | 3.1.2.2 | - | -
Fatty-acid-CoA ligase (dodecanoate transport via vectoral Co-A coupling) | ATP [cytosol] + CoA [cytosol] + Dodecanoate (n-C12:0) [periplasm] + H+ [periplasm] → AMP [cytosol] + Dodecanoyl-CoA (n-C12:0CoA) [cytosol] + H+ [cytosol] + Diphosphate [cytosol] | several | - | WP_018909840.1 | -
Fatty-acid-CoA ligase (tetradecanoate transport via vectoral Co-A coupling) | ATP [cytosol] + CoA [cytosol] + H+ [periplasm] + Tetradecanoate (n-C14:0) [periplasm] → AMP [cytosol] + H+ [cytosol] + Diphosphate [cytosol] + Tetradecanoyl-CoA (n-C14:0CoA) [cytosol] | several | - | WP_018909840.1 | -
Fatty-acid-CoA thioesterase (tetradecanoate) | H2O + Tetradecanoyl-CoA (n-C14:0CoA) → CoA + H+ + Tetradecanoate (n-C14:0) | cytosol | 3.1.2.2 | - | -
Fatty-acid-CoA ligase (tetradecenoate transport via vectoral Co-A coupling) | ATP [cytosol] + CoA [cytosol] + H+ [periplasm] + Tetradecenoate (n-C14:1) [periplasm] → AMP [cytosol] + H+ [cytosol] + Diphosphate [cytosol] + Tetradecenoyl-CoA (n-C14:1CoA) [cytosol] | several | - | WP_018909840.1 | -
Fatty-acid-CoA thioesterase (tetradecenoate) | H2O + Tetradecenoyl-CoA (n-C14:1CoA) → CoA + H+ + Tetradecenoate (n-C14:1) | cytosol | - | - | -
Fatty-acid-CoA ligase (hexadecanoate transport via vectoral Co-A coupling) | ATP [cytosol] + CoA [cytosol] + H+ [periplasm] + Hexadecanoate (n-C16:0) [periplasm] → AMP [cytosol] + H+ [cytosol] + Palmitoyl-CoA (n-C16:0CoA) [cytosol] + Diphosphate [cytosol] | several | - | WP_018909840.1 | -
Fatty-acid-CoA thioesterase (hexadecanoate) | H2O + Palmitoyl-CoA (n-C16:0CoA) → CoA + H+ + Hexadecanoate (n-C16:0) | cytosol | 3.1.2.22 | - | -
Fatty-acid-CoA ligase (hexadecenoate transport via vectoral Co-A coupling) | ATP [cytosol] + CoA [cytosol] + H+ [periplasm] + Hexadecenoate (n-C16:1) [periplasm] → AMP [cytosol] + H+ [cytosol] + Hexadecenoyl-CoA (n-C16:1CoA) [cytosol] + Diphosphate [cytosol] | several | - | WP_018909840.1 | -
Fatty-acid-CoA thioesterase (hexadecenoate) | H2O + Hexadecenoyl-CoA (n-C16:1CoA) → CoA + H+ + Hexadecenoate (n-C16:1) | cytosol | - | - | -
Fatty-acid-CoA ligase (octadecanoate transport via vectoral Co-A coupling) | ATP [cytosol] + CoA [cytosol] + H+ [periplasm] + Octadecanoate (n-C18:0) [periplasm] → AMP [cytosol] + H+ [cytosol] + Diphosphate [cytosol] + Stearoyl-CoA (n-C18:0CoA) [cytosol] | several | - | WP_018909840.1 | -
Fatty-acid-CoA thioesterase (octadecanoate) | H2O + Stearoyl-CoA (n-C18:0CoA) → CoA + H+ + Octadecanoate (n-C18:0) | cytosol | 3.1.2.2 | - | -
Fatty-acid-CoA ligase (octadecenoate transport via vectoral Co-A coupling) | ATP [cytosol] + CoA [cytosol] + H+ [periplasm] + Octadecenoate (n-C18:1) [periplasm] → AMP [cytosol] + H+ [cytosol] + Octadecenoyl-CoA (n-C18:1CoA) [cytosol] + Diphosphate [cytosol] | several | - | WP_018909840.1 | -
Fatty-acid-CoA thioesterase (octadecenoate) | H2O + Octadecenoyl-CoA (n-C18:1CoA) → CoA + H+ + Octadecenoate (n-C18:1) | cytosol | - | - | -
Fatty-acid-CoA ligase (hexanoate transport via vectoral Co-A coupling) | ATP [cytosol] + CoA [cytosol] + H+ [periplasm] + Hexanoate (n-C6:0) [periplasm] → AMP [cytosol] + H+ [cytosol] + Hexanoyl-CoA (n-C6:0CoA) [cytosol] + Diphosphate [cytosol] | several | - | WP_018909840.1 | -
Fatty-acid-CoA thioesterase (hexanoate) | H2O + Hexanoyl-CoA (n-C6:0CoA) → CoA + H+ + Hexanoate (n-C6:0) | cytosol | - | - | -
Fatty-acid-CoA ligase (octanoate transport via vectoral Co-A coupling) | ATP [cytosol] + CoA [cytosol] + H+ [periplasm] + Octanoate (n-C8:0) [periplasm] → AMP [cytosol] + H+ [cytosol] + Octanoyl-CoA (n-C8:0CoA) [cytosol] + Diphosphate [cytosol] | several | - | WP_018909840.1 | -
Fatty-acid-CoA thioesterase (octanoate) | H2O + Octanoyl-CoA (n-C8:0CoA) → CoA + H+ + Octanoate (n-C8:0) | cytosol | - | - | -
Glucosamine-1-phosphate N-acetyltransferase | Acetyl-CoA + D-Glucosamine 1-phosphate → N-Acetyl-D-glucosamine 1-phosphate + CoA + H+ | cytosol | 2.3.1.157 | WP_018909931.1 or WP_024985718.1 | -
UDP-N-acetylglucosamine diphosphorylase | N-Acetyl-D-glucosamine 1-phosphate + H+ + UTP → Diphosphate + UDP-N-acetyl-D-glucosamine | cytosol | 2.7.7.23 | WP_018909931.1 or WP_024985718.1 | -
UDP-N-acetylglucosamine 1-carboxyvinyltransferase | Phosphoenolpyruvate + UDP-N-acetyl-D-glucosamine → Phosphate + UDP-N-acetyl-3-O-(1-carboxyvinyl)-D-glucosamine | cytosol | 2.5.1.7 | WP_018910803.1 | -
UDP-N-acetylenolpyruvoylglucosamine reductase | H+ + NADPH + UDP-N-acetyl-3-O-(1-carboxyvinyl)-D-glucosamine → NADP+ + UDP-N-acetylmuramate | cytosol | 1.3.1.98 | WP_018909646.1 | -
UDP-N-acetylmuramoyl-L-alanine synthetase | L-Alanine + ATP + UDP-N-acetylmuramate → ADP + H+ + Phosphate + UDP-N-acetylmuramoyl-L-alanine | cytosol | 6.3.2.8 | WP_018910769.1 | -
UDP-N-acetylmuramoyl-L-alanyl-D-glutamate synthetase | ATP + D-Glutamate + UDP-N-acetylmuramoyl-L-alanine → ADP + H+ + Phosphate + UDP-N-acetylmuramoyl-L-alanyl-D-glutamate | cytosol | 6.3.2.9 | WP_018910772.1 | -
UDP-N-acetylmuramoyl-L-alanyl-D-glutamyl-meso-2,6-diaminopimelate synthetase | Meso-2,6-Diaminoheptanedioate + ATP + UDP-N-acetylmuramoyl-L-alanyl-D-glutamate → ADP + H+ + Phosphate + UDP-N-acetylmuramoyl-L-alanyl-D-gamma-glutamyl-meso-2,6-diaminopimelate | cytosol | 6.3.2.13 | WP_018910773.1 | -
Glutamine-fructose-6-phosphate transaminase | D-Fructose 6-phosphate + L-Glutamine → D-Glucosamine 6-phosphate + L-Glutamate | cytosol | 2.6.1.16 | WP_018910106.1 | -
Phosphoglucosamine mutase | D-Glucosamine 1-phosphate ⇌ D-Glucosamine 6-phosphate | cytosol | 5.4.2.10 | - | -
Glutamate racemase | D-Glutamate ⇌ L-Glutamate | cytosol | 5.1.1.3 | WP_018910924.1 | -
Myo-inositol 1-phosphatase | H2O + 1D-myo-Inositol 1-phosphate → Myo-Inositol + Phosphate | cytosol | 3.1.3.25 | - | -
DTDP-4-dehydrorhamnose reductase | DTDP-4-dehydro-6-deoxy-L-mannose + H+ + NADPH → DTDP-L-rhamnose + NADP+ | cytosol | 1.1.1.133 | WP_024985708.1 | -
Undecaprenyl-diphosphatase | H2O + Undecaprenyl diphosphate → H+ + Phosphate + Undecaprenyl phosphate | cytosol | - | WP_009434307.1 | -
Undecaprenyl-diphosphatase (periplasm) | H2O + Undecaprenyl diphosphate → H+ + Phosphate + Undecaprenyl phosphate | extracellular space | - | WP_009434307.1 | -
UDPglucose 6-dehydrogenase | H2O + 2 NAD+ + UDPglucose → 3 H+ + 2 NADH + UDP-D-glucuronate | cytosol | 1.1.1.22 | WP_018911057.1 | -
GDP-mannose phyrophosphatase | GDP-D-mannose + H2O → GMP + 2 H+ + D-Mannose 1-phosphate | cytosol | 3.6.1.21 | - | -
Mannose-1-phosphate guanylyltransferase (GDP) | GDP + H+ + D-Mannose 1-phosphate → GDP-D-mannose + Phosphate | cytosol | 2.7.7.22 | WP_018910011.1 | -

Subsystem: Cell Envelope Biosynthesis